Biosynthesis of cofactors - Thermovibrio ammonificans
KEGG pathway tam01240
Organism: Thermovibrio ammonificans (Prokaryotes > Bacteria > Aquificota > Thermovibrio)
Derived from the reference map by orthology, which does not show that the pathway is active here.
Class: Pathway map

Pyrimidine ribonucleotide biosynthesis, UMP => UDP/UTP,CDP/CTP (module M00052, complete in this genome):
(1) UMP <=> UDP. ATP + UMP <=> ADP + UDP (R00158, EC 2.7.4.22). Catalysed by uridylate kinase: Theam_0089.
(2) UDP <=> UTP. ATP + UDP <=> ADP + UTP (R00156, EC 2.7.4.6). Catalysed by nucleoside-diphosphate kinase: Theam_0815.
(3) UTP => CTP. ATP + UTP + Ammonia <=> ADP + Orthophosphate + CTP (R00571, EC 6.3.4.2). Catalysed by CTP synthase: Theam_0718. Alternatively: ATP + UTP + L-Glutamine + H2O <=> ADP + Orthophosphate + CTP + L-Glutamate (R00573, EC 6.3.4.2). Catalysed by CTP synthase: Theam_0718.
(4) CTP <=> CDP. ATP + CDP <=> ADP + CTP (R00570, EC 2.7.4.6). Catalysed by nucleoside-diphosphate kinase: Theam_0815.

NAD biosynthesis, aspartate => quinolinate => NAD (module M00115, complete in this genome):
(1) L-Aspartate => Iminoaspartate. L-Aspartate + Oxygen <=> Iminoaspartate + Hydrogen peroxide (R00481, EC 1.4.3.16). Catalysed by L-aspartate oxidase: Theam_0714.
(2) Iminoaspartate => Quinolinate. Quinolinate + 2 H2O + Orthophosphate <=> Iminoaspartate + Glycerone phosphate (R04292, EC 2.5.1.72). Catalysed by quinolinate synthase: Theam_0170.
(3) Quinolinate => Nicotinate D-ribonucleotide. Nicotinate D-ribonucleotide + Diphosphate + CO2 <=> Quinolinate + 5-Phospho-alpha-D-ribose 1-diphosphate (R03348, EC 2.4.2.19). Catalysed by nicotinate-nucleotide pyrophosphorylase (carboxylating): Theam_1256.
(4) Nicotinate D-ribonucleotide => Deamino-NAD+. ATP + Nicotinate D-ribonucleotide <=> Diphosphate + Deamino-NAD+ (R03005, EC 2.7.7.18). Catalysed by nicotinate-nucleotide adenylyltransferase: Theam_0205.
(5) Deamino-NAD+ => NAD+. ATP + Deamino-NAD+ + Ammonia <=> AMP + Diphosphate + NAD+ (R00189, EC 6.3.1.5). Catalysed by NAD+ synthase: Theam_0757.

Pantothenate biosynthesis, valine/L-aspartate => pantothenate (module M00119, complete in this genome):
(1) L-Valine <=> 3-Methyl-2-oxobutanoic acid. L-Valine + 2-Oxoglutarate <=> 3-Methyl-2-oxobutanoic acid + L-Glutamate (R01214, EC 2.6.1.42). Catalysed by branched-chain amino acid aminotransferase: Theam_0842, Theam_1095.
(2) 3-Methyl-2-oxobutanoic acid => 2-Dehydropantoate. 5,10-Methylenetetrahydrofolate + 3-Methyl-2-oxobutanoic acid + H2O <=> Tetrahydrofolate + 2-Dehydropantoate (R01226, EC 2.1.2.11). Catalysed by 3-methyl-2-oxobutanoate hydroxymethyltransferase: Theam_0709.
(3) 2-Dehydropantoate => (R)-Pantoate. (R)-Pantoate + NADP+ <=> 2-Dehydropantoate + NADPH + H+ (R02472, EC 1.1.1.169). Catalysed by 2-dehydropantoate 2-reductase: Theam_0530.
(4) New starting compound: L-Aspartate => beta-Alanine. L-Aspartate <=> beta-Alanine + CO2 (R00489, EC 4.1.1.11). Catalysed by aspartate 1-decarboxylase: Theam_1478.
(5) (R)-Pantoate + beta-Alanine => Pantothenate. ATP + (R)-Pantoate + beta-Alanine <=> AMP + Diphosphate + Pantothenate (R02473, EC 6.3.2.1). Catalysed by pantoate--beta-alanine ligase: Theam_1309.

Coenzyme A biosynthesis, pantothenate => CoA (module M00120, complete in this genome):
(1) Pantothenate => D-4'-Phosphopantothenate. ATP + Pantothenate <=> ADP + D-4'-Phosphopantothenate (R03018, EC 2.7.1.33). Catalysed by type III pantothenate kinase: Theam_0428.
(2) D-4'-Phosphopantothenate => (R)-4'-Phosphopantothenoyl-L-cysteine. CTP + D-4'-Phosphopantothenate + L-Cysteine <=> CMP + Diphosphate + (R)-4'-Phosphopantothenoyl-L-cysteine (R04231, EC 6.3.2.5). Catalysed by phosphopantothenoylcysteine decarboxylase / phosphopantothenate---cysteine ligase: Theam_1035.
(3) (R)-4'-Phosphopantothenoyl-L-cysteine => Pantetheine 4'-phosphate. (R)-4'-Phosphopantothenoyl-L-cysteine <=> Pantetheine 4'-phosphate + CO2 (R03269, EC 4.1.1.36). Catalysed by phosphopantothenoylcysteine decarboxylase / phosphopantothenate---cysteine ligase: Theam_1035.
(4) Pantetheine 4'-phosphate => Dephospho-CoA. ATP + Pantetheine 4'-phosphate <=> Diphosphate + Dephospho-CoA (R03035, EC 2.7.7.3). Catalysed by pantetheine-phosphate adenylyltransferase: Theam_0488.
(5) Dephospho-CoA => CoA. ATP + Dephospho-CoA <=> ADP + CoA (R00130, EC 2.7.1.24). Catalysed by dephospho-CoA kinase: Theam_1259.

Biotin biosynthesis, pimeloyl-ACP/CoA => biotin (module M00123, complete in this genome):
(1) Pimeloyl-[acyl-carrier protein] => 8-Amino-7-oxononanoate. Pimeloyl-[acyl-carrier protein] + L-Alanine <=> 8-Amino-7-oxononanoate + Acyl-carrier protein + CO2 (R10124, EC 2.3.1.47). Catalysed by 8-amino-7-oxononanoate synthase: Theam_0992.
(2) New starting compound: Pimeloyl-CoA => 8-Amino-7-oxononanoate. Pimeloyl-CoA + L-Alanine <=> 8-Amino-7-oxononanoate + CoA + CO2 (R03210, EC 2.3.1.47). Catalysed by 8-amino-7-oxononanoate synthase: Theam_0992.
(3) 8-Amino-7-oxononanoate => 7,8-Diaminononanoate. S-Adenosyl-L-methionine + 8-Amino-7-oxononanoate <=> S-Adenosyl-4-methylthio-2-oxobutanoate + 7,8-Diaminononanoate (R03231, EC 2.6.1.62). Catalysed by adenosylmethionine---8-amino-7-oxononanoate aminotransferase: Theam_1418.
(4) 7,8-Diaminononanoate => Dethiobiotin. ATP + 7,8-Diaminononanoate + CO2 <=> ADP + Orthophosphate + Dethiobiotin (R03182, EC 6.3.3.3). Catalysed by dethiobiotin synthetase: Theam_1157.
(5) Dethiobiotin => Biotin. Dethiobiotin + Sulfur donor + 2 S-Adenosyl-L-methionine + 2 e- + 2 H+ <=> Biotin + 2 L-Methionine + 2 5'-Deoxyadenosine (R01078, EC 2.8.1.6). Catalysed by biotin synthase: Theam_1389.

Thiamine biosynthesis, archaea, AIR (+ NAD+) => TMP/TPP (module M00896, complete in this genome):
(1) Glycine + NAD+ => ADP-5-ethyl-4-methylthiazole-2-carboxylate. NAD+ + Glycine + Hydrogen sulfide <=> Nicotinamide + ADP-5-ethyl-4-methylthiazole-2-carboxylate + 3 H2O (R12026, EC 2.4.2.59). Catalysed by sulfide-dependent adenosine diphosphate thiazole synthase: Theam_0077.
(2) ADP-5-ethyl-4-methylthiazole-2-carboxylate => 2-(2-Carboxy-4-methylthiazol-5-yl)ethyl phosphate. Reaction R10711. No gene is listed for this step.
(3) New starting compound: Aminoimidazole ribotide => 4-Amino-2-methyl-5-(phosphooxymethyl)pyrimidine. Aminoimidazole ribotide + S-Adenosyl-L-methionine <=> 4-Amino-2-methyl-5-(phosphooxymethyl)pyrimidine + 5'-Deoxyadenosine + L-Methionine + Formate + CO (R03472, EC 4.1.99.17). Catalysed by phosphomethylpyrimidine synthase: Theam_0076.
(4) 4-Amino-2-methyl-5-(phosphooxymethyl)pyrimidine => 4-Amino-5-hydroxymethyl-2-methylpyrimidine diphosphate. ATP + 4-Amino-2-methyl-5-(phosphooxymethyl)pyrimidine <=> ADP + 4-Amino-5-hydroxymethyl-2-methylpyrimidine diphosphate (R04509, EC 2.7.4.7). Catalysed by hydroxymethylpyrimidine/phosphomethylpyrimidine kinase: Theam_1217.
(5) 4-Amino-5-hydroxymethyl-2-methylpyrimidine diphosphate + 2-(2-Carboxy-4-methylthiazol-5-yl)ethyl phosphate => Thiamin monophosphate. 4-Amino-5-hydroxymethyl-2-methylpyrimidine diphosphate + 2-(2-Carboxy-4-methylthiazol-5-yl)ethyl phosphate <=> Thiamin monophosphate + Diphosphate + CO2 (R10712, EC 2.5.1.3). Catalysed by thiamine-phosphate pyrophosphorylase: Theam_0593.
(6) Thiamin monophosphate => Thiamin diphosphate. ATP + Thiamin monophosphate <=> ADP + Thiamin diphosphate (R00617, EC 2.7.4.16). Catalysed by thiamine-monophosphate kinase: Theam_0988.

Adenine ribonucleotide biosynthesis, IMP => ADP,ATP (module M00049, complete in this genome):
(1) IMP => N6-(1,2-Dicarboxyethyl)-AMP. GTP + IMP + L-Aspartate <=> GDP + Orthophosphate + N6-(1,2-Dicarboxyethyl)-AMP (R01135, EC 6.3.4.4). Catalysed by adenylosuccinate synthase: Theam_0179.
(2) N6-(1,2-Dicarboxyethyl)-AMP => AMP. N6-(1,2-Dicarboxyethyl)-AMP <=> Fumarate + AMP (R01083, EC 4.3.2.2). Catalysed by adenylosuccinate lyase: Theam_1017.
(3) AMP => ADP. ATP + AMP <=> 2 ADP (R00127, EC 2.7.4.3). Catalysed by adenylate kinase: Theam_0278; adenylate kinase: Theam_1568.
(4) ADP => ATP. ATP + NDP <=> ADP + Nucleoside triphosphate (R00331, EC 2.7.4.6). Catalysed by nucleoside-diphosphate kinase: Theam_0815.

Heme biosynthesis, plants and bacteria, glutamate => heme (module M00121, partly present):
(1) L-Glutamate => L-Glutamyl-tRNA(Glu). tRNA(Glu) + L-Glutamate + ATP <=> L-Glutamyl-tRNA(Glu) + Diphosphate + AMP (R05578, EC 6.1.1.24). Catalysed by nondiscriminating glutamyl-tRNA synthetase: Theam_0502.
(2) L-Glutamyl-tRNA(Glu) => (S)-4-Amino-5-oxopentanoate. L-Glutamyl-tRNA(Glu) + NADPH + H+ <=> (S)-4-Amino-5-oxopentanoate + tRNA(Glu) + NADP+ (R04109, EC 1.2.1.70). Catalysed by glutamyl-tRNA reductase: Theam_0507.
(3) (S)-4-Amino-5-oxopentanoate => 5-Aminolevulinate. 5-Aminolevulinate <=> (S)-4-Amino-5-oxopentanoate (R02272, EC 5.4.3.8). Catalysed by glutamate-1-semialdehyde 2,1-aminomutase: Theam_1600.
(4) 5-Aminolevulinate => Porphobilinogen. 2 5-Aminolevulinate <=> Porphobilinogen + 2 H2O (R00036, EC 4.2.1.24). Catalysed by porphobilinogen synthase: Theam_0520.
(5) Porphobilinogen => Hydroxymethylbilane. 4 Porphobilinogen + H2O <=> Hydroxymethylbilane + 4 Ammonia (R00084, EC 2.5.1.61). Catalysed by hydroxymethylbilane synthase: Theam_0506.
(6) Hydroxymethylbilane => Uroporphyrinogen III. Hydroxymethylbilane <=> Uroporphyrinogen III + H2O (R03165, EC 4.2.1.75). Catalysed by uroporphyrinogen-III synthase: Theam_0505.
(7) Uroporphyrinogen III => Coproporphyrinogen III. Uroporphyrinogen III <=> Coproporphyrinogen III + 4 CO2 (R03197, EC 4.1.1.37). Catalysed by uroporphyrinogen decarboxylase: Theam_1106.
(8) Coproporphyrinogen III => Protoporphyrinogen IX. Reaction R03220 or R06895. No gene is listed for this step.
(9) Protoporphyrinogen IX => Protoporphyrin. Protoporphyrinogen IX + 3 Oxygen <=> Protoporphyrin + 3 Hydrogen peroxide (R03222, EC 1.3.3.4). Catalysed by protoporphyrinogen/coproporphyrinogen III oxidase: Theam_1016.
(10) Protoporphyrin => Heme. Protoporphyrin + Fe2+ <=> Heme + 2 H+ (R00310, EC 4.98.1.1). Catalysed by protoporphyrin/coproporphyrin ferrochelatase: Theam_1015.

Riboflavin biosynthesis, plants and bacteria, GTP => riboflavin/FMN/FAD (module M00125, partly present):
(1) GTP => 2,5-Diamino-6-(5-phospho-D-ribosylamino)pyrimidin-4(3H)-one. GTP + 4 H2O <=> Formate + 2,5-Diamino-6-(5-phospho-D-ribosylamino)pyrimidin-4(3H)-one + 2 Orthophosphate (R00425, EC 3.5.4.25). Catalysed by 3,4-dihydroxy 2-butanone 4-phosphate synthase / GTP cyclohydrolase II: Theam_0137.
(2) 2,5-Diamino-6-(5-phospho-D-ribosylamino)pyrimidin-4(3H)-one => 5-Amino-6-(5'-phosphoribosylamino)uracil. 2,5-Diamino-6-(5-phospho-D-ribosylamino)pyrimidin-4(3H)-one + H2O <=> 5-Amino-6-(5'-phosphoribosylamino)uracil + Ammonia (R03459, EC 3.5.4.26). Catalysed by diaminohydroxyphosphoribosylaminopyrimidine deaminase / 5-amino-6-(5-phosphoribosylamino)uracil reductase: Theam_1166.
(3) 5-Amino-6-(5'-phosphoribosylamino)uracil => 5-Amino-6-(5'-phospho-D-ribitylamino)uracil. 5-Amino-6-(5'-phospho-D-ribitylamino)uracil + NADP+ <=> 5-Amino-6-(5'-phosphoribosylamino)uracil + NADPH + H+ (R03458, EC 1.1.1.193). Catalysed by diaminohydroxyphosphoribosylaminopyrimidine deaminase / 5-amino-6-(5-phosphoribosylamino)uracil reductase: Theam_1166.
(4) 5-Amino-6-(5'-phospho-D-ribitylamino)uracil => 5-Amino-6-(1-D-ribitylamino)uracil. Reaction R07280. No gene is listed for this step.
(5) New starting compound: D-Ribulose 5-phosphate => L-3,4-Dihydroxybutan-2-one 4-phosphate. D-Ribulose 5-phosphate <=> L-3,4-Dihydroxybutan-2-one 4-phosphate + Formate (R07281, EC 4.1.99.12). Catalysed by 3,4-dihydroxy 2-butanone 4-phosphate synthase / GTP cyclohydrolase II: Theam_0137.
(6) 5-Amino-6-(1-D-ribitylamino)uracil + L-3,4-Dihydroxybutan-2-one 4-phosphate => 6,7-Dimethyl-8-(D-ribityl)lumazine. 5-Amino-6-(1-D-ribitylamino)uracil + L-3,4-Dihydroxybutan-2-one 4-phosphate <=> 6,7-Dimethyl-8-(D-ribityl)lumazine + 2 H2O + Orthophosphate (R04457, EC 2.5.1.78). Catalysed by 6,7-dimethyl-8-ribityllumazine synthase: Theam_0910.
(7) 6,7-Dimethyl-8-(D-ribityl)lumazine => Riboflavin. 2 6,7-Dimethyl-8-(D-ribityl)lumazine <=> Riboflavin + 5-Amino-6-(1-D-ribitylamino)uracil (R00066, EC 2.5.1.9). Catalysed by riboflavin synthase: Theam_0448.
(8) Riboflavin => FMN. ATP + Riboflavin <=> ADP + FMN (R00549, EC 2.7.1.26). Catalysed by riboflavin kinase / FMN adenylyltransferase: Theam_1196.
(9) FMN => FAD. ATP + FMN <=> Diphosphate + FAD (R00161, EC 2.7.7.2). Catalysed by riboflavin kinase / FMN adenylyltransferase: Theam_1196.

Pimeloyl-ACP biosynthesis, BioC-BioH pathway, malonyl-ACP => pimeloyl-ACP (module M00572, partly present):
(1) Malonyl-[acyl-carrier protein] => Malonyl-[acp] methyl ester. S-Adenosyl-L-methionine + Malonyl-[acyl-carrier protein] <=> S-Adenosyl-L-homocysteine + Malonyl-[acp] methyl ester (R09543, EC 2.1.1.197). Catalysed by malonyl-CoA O-methyltransferase: Theam_0604.
(2) Malonyl-[acp] methyl ester => 3-Ketoglutaryl-[acp] methyl ester. Malonyl-[acp] methyl ester + Malonyl-[acyl-carrier protein] <=> 3-Ketoglutaryl-[acp] methyl ester + CO2 + Acyl-carrier protein (R10115, EC 2.3.1.179). Catalysed by 3-oxoacyl-[acyl-carrier-protein] synthase II: Theam_0611.
(3) 3-Ketoglutaryl-[acp] methyl ester => 3-Hydroxyglutaryl-[acp] methyl ester. 3-Ketoglutaryl-[acp] methyl ester + NADPH + H+ <=> 3-Hydroxyglutaryl-[acp] methyl ester + NADP+ (R10116, EC 1.1.1.100). Catalysed by 3-oxoacyl-[acyl-carrier protein] reductase: Theam_0393.
(4) 3-Hydroxyglutaryl-[acp] methyl ester => Enoylglutaryl-[acp] methyl ester. 3-Hydroxyglutaryl-[acp] methyl ester <=> Enoylglutaryl-[acp] methyl ester + H2O (R10117, EC 4.2.1.59). Catalysed by 3-hydroxyacyl-[acyl-carrier-protein] dehydratase: Theam_0617.
(5) Enoylglutaryl-[acp] methyl ester => Glutaryl-[acp] methyl ester. Reaction R10118. No gene is listed for this step.
(6) Glutaryl-[acp] methyl ester => 3-Ketopimeloyl-[acp] methyl ester. Glutaryl-[acp] methyl ester + Malonyl-[acyl-carrier protein] <=> 3-Ketopimeloyl-[acp] methyl ester + CO2 + Acyl-carrier protein (R10119, EC 2.3.1.179). Catalysed by 3-oxoacyl-[acyl-carrier-protein] synthase II: Theam_0611.
(7) 3-Ketopimeloyl-[acp] methyl ester => 3-Hydroxypimeloyl-[acp] methyl ester. 3-Ketopimeloyl-[acp] methyl ester + NADPH + H+ <=> 3-Hydroxypimeloyl-[acp] methyl ester + NADP+ (R10120, EC 1.1.1.100). Catalysed by 3-oxoacyl-[acyl-carrier protein] reductase: Theam_0393.
(8) 3-Hydroxypimeloyl-[acp] methyl ester => Enoylpimeloyl-[acp] methyl ester. 3-Hydroxypimeloyl-[acp] methyl ester <=> Enoylpimeloyl-[acp] methyl ester + H2O (R10121, EC 4.2.1.59). Catalysed by 3-hydroxyacyl-[acyl-carrier-protein] dehydratase: Theam_0617.
(9) Enoylpimeloyl-[acp] methyl ester => Pimeloyl-[acyl-carrier protein] methyl ester. Reaction R10122. No gene is listed for this step.
(10) Pimeloyl-[acyl-carrier protein] methyl ester => Pimeloyl-[acyl-carrier protein]. Pimeloyl-[acyl-carrier protein] methyl ester + H2O <=> Pimeloyl-[acyl-carrier protein] + Methanol (R09725, EC 3.1.1.85). Catalysed by pimeloyl-[acyl-carrier protein] methyl ester esterase: Theam_0150.

Heme biosynthesis, bacteria, glutamyl-tRNA => coproporphyrin III => heme (module M00926, partly present):
(1) L-Glutamyl-tRNA(Glu) => (S)-4-Amino-5-oxopentanoate. Reaction R04109 (Theam_0507), as in step 2 of module M00121.
(2) (S)-4-Amino-5-oxopentanoate => 5-Aminolevulinate. Reaction R02272 (Theam_1600), as in step 3 of module M00121.
(3) 5-Aminolevulinate => Porphobilinogen. Reaction R00036 (Theam_0520), as in step 4 of module M00121.
(4) Porphobilinogen => Hydroxymethylbilane. Reaction R00084 (Theam_0506), as in step 5 of module M00121.
(5) Hydroxymethylbilane => Uroporphyrinogen III. Reaction R03165 (Theam_0505), as in step 6 of module M00121.
(6) Uroporphyrinogen III => Coproporphyrinogen III. Reaction R03197 (Theam_1106), as in step 7 of module M00121.
(7) Coproporphyrinogen III => Coproporphyrin III. Coproporphyrinogen III + 3 Oxygen <=> Coproporphyrin III + 3 Hydrogen peroxide (R04178, EC 1.3.3.15). Catalysed by protoporphyrinogen/coproporphyrinogen III oxidase: Theam_1016.
(8) Coproporphyrin III => Fe-coproporphyrin III. Fe-coproporphyrin III + 2 H+ <=> Coproporphyrin III + Fe2+ (R11329, EC 4.99.1.9). Catalysed by protoporphyrin/coproporphyrin ferrochelatase: Theam_1015.
(9) Fe-coproporphyrin III => Heme. Reaction R11522. No gene is listed for this step.

De novo pyrimidine biosynthesis, glutamine (+ PRPP) => UMP (module M00051, partly present):
(1) L-Glutamine => Carbamoyl phosphate. 2 ATP + L-Glutamine + HCO3- + H2O <=> 2 ADP + Orthophosphate + L-Glutamate + Carbamoyl phosphate (R00575, EC 6.3.5.5). Catalysed by carbamoyl-phosphate synthase large subunit: Theam_0936, Theam_1567; carbamoyl-phosphate synthase small subunit: Theam_0237.
(2) Carbamoyl phosphate => N-Carbamoyl-L-aspartate. Carbamoyl phosphate + L-Aspartate <=> Orthophosphate + N-Carbamoyl-L-aspartate (R01397, EC 2.1.3.2). Catalysed by aspartate carbamoyltransferase catalytic subunit: Theam_1328.
(3) N-Carbamoyl-L-aspartate => (S)-Dihydroorotate. (S)-Dihydroorotate + H2O <=> N-Carbamoyl-L-aspartate (R01993, EC 3.5.2.3). Catalysed by dihydroorotase: Theam_1330.
(4) (S)-Dihydroorotate => Orotate. (S)-Dihydroorotate + NAD+ <=> Orotate + H+ + NADH (R01869, EC 1.3.1.14). Catalysed by dihydroorotate dehydrogenase electron transfer subunit: Theam_1404; dihydroorotate dehydrogenase (NAD+) catalytic subunit: Theam_0159.
(5) Orotate + 5-Phospho-alpha-D-ribose 1-diphosphate => Orotidine 5'-phosphate. Orotidine 5'-phosphate + Diphosphate <=> Orotate + 5-Phospho-alpha-D-ribose 1-diphosphate (R01870, EC 2.4.2.10). Catalysed by orotate phosphoribosyltransferase: Theam_0080.
(6) Orotidine 5'-phosphate => UMP. Orotidine 5'-phosphate <=> UMP + CO2 (R00965, EC 4.1.1.23). Catalysed by orotidine-5'-phosphate decarboxylase: Theam_0189.

Menaquinone biosynthesis, futalosine pathway (module M00930, partly present):
(1) Chorismate => 3-[(1-Carboxyvinyl)oxy]benzoate. Chorismate <=> 3-[(1-Carboxyvinyl)oxy]benzoate + H2O (R10666, EC 4.2.1.151). Catalysed by chorismate dehydratase: Theam_0638.
(2) 3-[(1-Carboxyvinyl)oxy]benzoate => 6-Amino-6-deoxyfutalosine. S-Adenosyl-L-methionine + 3-[(1-Carboxyvinyl)oxy]benzoate + H2O <=> 6-Amino-6-deoxyfutalosine + L-Methionine + HCO3- (R10667, EC 2.5.1.120). Catalysed by aminodeoxyfutalosine synthase: Theam_0969, Theam_0970.
(3) 6-Amino-6-deoxyfutalosine => Futalosine. 6-Amino-6-deoxyfutalosine + H2O <=> Futalosine + Ammonia (R10695, EC 3.5.4.40). Catalysed by aminodeoxyfutalosine deaminase: Theam_0359.
(4) Futalosine => Dehypoxanthine futalosine. Reaction R08587. No gene is listed for this step.
(5) Dehypoxanthine futalosine => Cyclic dehypoxanthine futalosine. Dehypoxanthine futalosine + S-Adenosyl-L-methionine <=> Cyclic dehypoxanthine futalosine + 5'-Deoxyadenosine + L-Methionine (R08588, EC 1.21.98.1). Catalysed by cyclic dehypoxanthinyl futalosine synthase: Theam_0155.
(6) Cyclic dehypoxanthine futalosine => 1,4-Dihydroxy-6-naphthoate. Reaction R08589. No gene is listed for this step.

C1-unit interconversion, prokaryotes (module M00140, partly present):
(1) Tetrahydrofolate => 5,10-Methylenetetrahydrofolate. 5,10-Methylenetetrahydrofolate + Glycine + H2O <=> Tetrahydrofolate + L-Serine (R00945, EC 2.1.2.1). Catalysed by glycine hydroxymethyltransferase: Theam_1219.
(2) 5,10-Methylenetetrahydrofolate <=> 5,10-Methenyltetrahydrofolate. 5,10-Methylenetetrahydrofolate + NADP+ <=> 5,10-Methenyltetrahydrofolate + NADPH (R01220, EC 1.5.1.5). Catalysed by methylenetetrahydrofolate dehydrogenase (NADP+) / methenyltetrahydrofolate cyclohydrolase: Theam_1261.
(3) 5,10-Methenyltetrahydrofolate <=> 10-Formyltetrahydrofolate. 5,10-Methenyltetrahydrofolate + H2O <=> 10-Formyltetrahydrofolate + H+ (R01655, EC 3.5.4.9). Catalysed by methylenetetrahydrofolate dehydrogenase (NADP+) / methenyltetrahydrofolate cyclohydrolase: Theam_1261.
(4) 10-Formyltetrahydrofolate => Tetrahydrofolate. Reaction R00943. No gene is listed for this step.

Further reactions:
Demethylmenaquinol => Menaquinol. Demethylmenaquinol + S-Adenosyl-L-methionine <=> Menaquinol + S-Adenosyl-L-homocysteine (R09736, EC 2.1.1.163). Catalysed by demethylmenaquinone methyltransferase / 2-methoxy-6-polyprenyl-1,4-benzoquinol methylase: Theam_0094, Theam_1127.
4-Hydroxybenzoate + all-trans-Polyprenyl diphosphate => 4-Hydroxy-3-polyprenylbenzoate. all-trans-Polyprenyl diphosphate + 4-Hydroxybenzoate <=> 4-Hydroxy-3-polyprenylbenzoate + Diphosphate (R05000, EC 2.5.1.39). Catalysed by 4-hydroxybenzoate polyprenyltransferase: Theam_0835.
4-Hydroxy-3-polyprenylbenzoate => 2-Polyprenylphenol. 2-Polyprenylphenol + CO2 <=> 4-Hydroxy-3-polyprenylbenzoate (R04985, EC 4.1.1.98). Catalysed by 4-hydroxy-3-polyprenylbenzoate decarboxylase: Theam_0230; flavin prenyltransferase: Theam_0492.
2-Methoxy-6-all-trans-polyprenyl-1,4-benzoquinol => 5-Methoxy-2-methyl-3-(all-trans-polyprenyl)benzene-1,4-diol. S-Adenosyl-L-methionine + 2-Methoxy-6-all-trans-polyprenyl-1,4-benzoquinol <=> S-Adenosyl-L-homocysteine + 5-Methoxy-2-methyl-3-(all-trans-polyprenyl)benzene-1,4-diol (R09737, EC 2.1.1.201). Catalysed by demethylmenaquinone methyltransferase / 2-methoxy-6-polyprenyl-1,4-benzoquinol methylase: Theam_0094, Theam_1127.
Cob(II)yrinate a,c diamide => Adenosyl cobyrinate a,c diamide. 2 ATP + 2 Cob(II)yrinate a,c diamide + [Reduced NADPH---hemoprotein reductase] <=> 2 Triphosphate + 2 Adenosyl cobyrinate a,c diamide + [Oxidized NADPH---hemoprotein reductase] (R12184, EC 2.5.1.17). Catalysed by cob(I)alamin adenosyltransferase: Theam_0568.
2,5-Diamino-6-(5-phospho-D-ribosylamino)pyrimidin-4(3H)-one => 2,5-Diamino-6-(5-phospho-D-ribitylamino)pyrimidin-4(3H)-one. 2,5-Diamino-6-(5-phospho-D-ribosylamino)pyrimidin-4(3H)-one + NADH + H+ <=> 2,5-Diamino-6-(5-phospho-D-ribitylamino)pyrimidin-4(3H)-one + NAD+ (R09375, EC 1.1.1.302). Catalysed by 2,5-diamino-6-(ribosylamino)-4(3H)-pyrimidinone 5'-phosphate reductase: Theam_0452.
2,5-Diamino-6-(5-phospho-D-ribosylamino)pyrimidin-4(3H)-one => 2,5-Diamino-6-(5-phospho-D-ribitylamino)pyrimidin-4(3H)-one. 2,5-Diamino-6-(5-phospho-D-ribosylamino)pyrimidin-4(3H)-one + NADPH + H+ <=> 2,5-Diamino-6-(5-phospho-D-ribitylamino)pyrimidin-4(3H)-one + NADP+ (R09376, EC 1.1.1.302). Catalysed by 2,5-diamino-6-(ribosylamino)-4(3H)-pyrimidinone 5'-phosphate reductase: Theam_0452.
6-(Hydroxymethyl)-7,8-dihydropterin => Dihydropteroate. 6-(Hydroxymethyl)-7,8-dihydropterin + 4-Aminobenzoate <=> Dihydropteroate + H2O (R03066, EC 2.5.1.15). Catalysed by dihydropteroate synthase: Theam_0893.
6-Hydroxymethyl-7,8-dihydropterin diphosphate => Dihydropteroate. 6-Hydroxymethyl-7,8-dihydropterin diphosphate + 4-Aminobenzoate <=> Diphosphate + Dihydropteroate (R03067, EC 2.5.1.15). Catalysed by dihydropteroate synthase: Theam_0893.
Dihydropteroate => Dihydrofolate. ATP + Dihydropteroate + L-Glutamate <=> ADP + Orthophosphate + Dihydrofolate (R02237, EC 6.3.2.12, 6.3.2.17). Catalysed by dihydrofolate synthase / folylpolyglutamate synthase: Theam_1531.
D-Glucose 1-phosphate => UDP-glucose. UTP + D-Glucose 1-phosphate <=> Diphosphate + UDP-glucose (R00289, EC 2.7.7.9). Catalysed by UTP--glucose-1-phosphate uridylyltransferase: Theam_0234.
UDP-glucose => UDP-glucuronate. UDP-glucose + H2O + 2 NAD+ <=> UDP-glucuronate + 2 NADH + 2 H+ (R00286, EC 1.1.1.22). Catalysed by UDPglucose 6-dehydrogenase: Theam_0450.
3-Amino-2-oxopropyl phosphate => Pyridoxine phosphate. 3-Amino-2-oxopropyl phosphate + 1-Deoxy-D-xylulose 5-phosphate <=> Pyridoxine phosphate + Orthophosphate + 2 H2O (R05838, EC 2.6.99.2). Catalysed by pyridoxine 5-phosphate synthase: Theam_0389.
Pimelate => Pimeloyl-CoA. ATP + Pimelate + CoA <=> AMP + Diphosphate + Pimeloyl-CoA (R03209, EC 6.2.1.14). Catalysed by 6-carboxyhexanoate--CoA ligase: Theam_0831.
GTP => (8S)-3',8-Cyclo-7,8-dihydroguanosine 5'-triphosphate. GTP + S-Adenosyl-L-methionine + Reduced acceptor <=> (8S)-3',8-Cyclo-7,8-dihydroguanosine 5'-triphosphate + 5'-Deoxyadenosine + L-Methionine + Acceptor (R09394, EC 4.1.99.22). Catalysed by GTP 3',8-cyclase: Theam_0857.
(8S)-3',8-Cyclo-7,8-dihydroguanosine 5'-triphosphate => Precursor Z. (8S)-3',8-Cyclo-7,8-dihydroguanosine 5'-triphosphate + H2O <=> Precursor Z + Diphosphate (R11372, EC 4.6.1.17). Catalysed by cyclic pyranopterin monophosphate synthase: Theam_0876.
Adenylated molybdopterin => Molybdoenzyme molybdenum cofactor. Adenylated molybdopterin + Molybdate <=> Molybdoenzyme molybdenum cofactor + AMP + H2O (R09735, EC 2.10.1.1). Catalysed by molybdopterin molybdotransferase: Theam_0375, Theam_0785.
8-Amino-7-(carboxyamino)nonanoate => Dethiobiotin. 8-Amino-7-(carboxyamino)nonanoate + ATP <=> Dethiobiotin + ADP + Orthophosphate (R12934, EC 6.3.3.3). Catalysed by dethiobiotin synthetase: Theam_1157.
Fe-coproporphyrin III => Heme. Fe-coproporphyrin III + 2 S-Adenosyl-L-methionine <=> Heme + 2 CO2 + 2 5'-Deoxyadenosine + 2 L-Methionine (R12002, EC 1.3.98.6). Catalysed by AdoMet-dependent heme synthase: Theam_1244.
Chorismate => 4-Amino-4-deoxychorismate. Chorismate + L-Glutamine <=> 4-Amino-4-deoxychorismate + L-Glutamate (R01716, EC 2.6.1.85). Catalysed by para-aminobenzoate synthetase component I: Theam_0462.
GTP => 7,8-Dihydroneopterin 3'-triphosphate. GTP + H2O <=> 7,8-Dihydroneopterin 3'-triphosphate + Formate (R00424, EC 3.5.4.16). Catalysed by GTP cyclohydrolase IA: Theam_1364.
7,8-Dihydroneopterin 3'-triphosphate => 6-Pyruvoyltetrahydropterin. 7,8-Dihydroneopterin 3'-triphosphate <=> 6-Pyruvoyltetrahydropterin + Triphosphate (R04286, EC 4.2.3.12). Catalysed by 6-pyruvoyltetrahydropterin/6-carboxytetrahydropterin synthase: Theam_1183.
4-Methyl-5-(2-phosphooxyethyl)thiazole + 4-Amino-5-hydroxymethyl-2-methylpyrimidine diphosphate => Thiamin monophosphate. 4-Amino-5-hydroxymethyl-2-methylpyrimidine diphosphate + 4-Methyl-5-(2-phosphooxyethyl)thiazole <=> Diphosphate + Thiamin monophosphate (R03223, EC 2.5.1.3). Catalysed by thiamine-phosphate pyrophosphorylase: Theam_0593.
NAD+ => NADP+. ATP + NAD+ <=> ADP + NADP+ (R00104, EC 2.7.1.23). Catalysed by NAD+ kinase: Theam_0153.
6-Hydroxymethyl-7,8-dihydropterin diphosphate => N-[(7,8-Dihydropterin-6-yl)methyl]-4-(beta-D-ribofuranosyl)aniline 5'-phosphate. 6-Hydroxymethyl-7,8-dihydropterin diphosphate + 4-(beta-D-Ribofuranosyl)aniline 5'-phosphate <=> N-[(7,8-Dihydropterin-6-yl)methyl]-4-(beta-D-ribofuranosyl)aniline 5'-phosphate + Diphosphate (R10339, EC 2.5.1.105). Catalysed by 7,8-dihydropterin-6-yl-methyl-4-(beta-D-ribofuranosyl)aminobenzene 5'-phosphate synthase: Theam_1296.
Tetrahydrofolate <=> THF-L-glutamate. ATP + Tetrahydrofolate + L-Glutamate <=> ADP + Orthophosphate + THF-L-glutamate (R00942, EC 6.3.2.17). Catalysed by dihydrofolate synthase / folylpolyglutamate synthase: Theam_1531.
4-Amino-5-hydroxymethyl-2-methylpyrimidine => 4-Amino-2-methyl-5-(phosphooxymethyl)pyrimidine. ATP + 4-Amino-5-hydroxymethyl-2-methylpyrimidine <=> ADP + 4-Amino-2-methyl-5-(phosphooxymethyl)pyrimidine (R03471, EC 2.7.1.49). Catalysed by hydroxymethylpyrimidine/phosphomethylpyrimidine kinase: Theam_1217.
L-Methionine => S-Adenosyl-L-methionine. Orthophosphate + Diphosphate + S-Adenosyl-L-methionine <=> ATP + L-Methionine + H2O (R00177, EC 2.5.1.6). Catalysed by S-adenosylmethionine synthetase: Theam_1075.
Nicotinamide => Nicotinate. Nicotinamide + H2O <=> Nicotinate + Ammonia (R01268, EC 3.5.1.19). Catalysed by nicotinamidase/pyrazinamidase: Theam_0955.
Nicotinate => Nicotinate D-ribonucleotide. Nicotinate D-ribonucleotide + Diphosphate + ADP + Orthophosphate <=> Nicotinate + 5-Phospho-alpha-D-ribose 1-diphosphate + ATP + H2O + H+ (R01724, EC 6.3.4.21). Catalysed by nicotinate phosphoribosyltransferase: Theam_1190.
Cob(I)alamin => Cobamide coenzyme. ATP + Cob(I)alamin <=> Triphosphate + Cobamide coenzyme (R01492, EC 2.5.1.17). Catalysed by cob(I)alamin adenosyltransferase: Theam_0568.
THF-polyglutamate <=> THF-polyglutamate. ATP + THF-polyglutamate(n) + L-Glutamate <=> ADP + Orthophosphate + THF-polyglutamate(n+1) (R04241, EC 6.3.2.17). Catalysed by dihydrofolate synthase / folylpolyglutamate synthase: Theam_1531.

Other genes on the map:
Theam_0702: 2-amino-4-hydroxy-6-hydroxymethyldihydropteridine pyrophosphokinase [K00950; EC 2.7.6.3]

Modules complete in this genome:
Adenine ribonucleotide biosynthesis, IMP => ADP,ATP (M00049)
Pyrimidine ribonucleotide biosynthesis, UMP => UDP/UTP,CDP/CTP (M00052)
NAD biosynthesis, aspartate => quinolinate => NAD (M00115)
Pantothenate biosynthesis, valine/L-aspartate => pantothenate (M00119)
Coenzyme A biosynthesis, pantothenate => CoA (M00120)
Biotin biosynthesis, pimeloyl-ACP/CoA => biotin (M00123)
Biotin biosynthesis, BioW pathway, pimelate => pimeloyl-CoA => biotin (M00577)
Thiamine biosynthesis, archaea, AIR (+ NAD+) => TMP/TPP (M00896)
